AGORA2 Bacillus thuringiensis serovar tochigiensis BGSC 4Y1: Purine synthesis
Organism: Bacillus thuringiensis serovar tochigiensis BGSC 4Y1
11 reactions and 12 genes.

1. adenylsuccinate lyase (ADSL1r), EC 4.3.2.2
   N6-(1,2-Dicarboxyethyl)-AMP <-> AMP + Fumarate  (cytosol)
   Genes: BTHUR0001_RS01450

2. adenylosuccinate lyase (ADSL2r), EC 4.3.2.2
   (S)-2-[5-Amino-1-(5-phospho-D-ribosyl)imidazole-4-carboxamido]succinate <-> 5-Amino-1-(5-Phospho-D-ribosyl)imidazole-4-carboxamide + Fumarate  (cytosol)
   Genes: BTHUR0001_RS01450

3. Phosphoribosylaminoimidazolecarboxamide Formyltransferase (AICART), EC 2.1.2.3
   10-Formyltetrahydrofolate + 5-Amino-1-(5-Phospho-D-ribosyl)imidazole-4-carboxamide <-> 5-Formamido-1-(5-phospho-D-ribosyl)imidazole-4-carboxamide + 5,6,7,8-Tetrahydrofolate  (cytosol)
   Genes: BTHUR0001_RS01490 and BTHUR0001_RS01490

4. IMP Cyclohydrolase (IMPC), EC 2.1.2.3, 3.5.4.10
   H2O + IMP <-> 5-Formamido-1-(5-phospho-D-ribosyl)imidazole-4-carboxamide  (cytosol)
   Genes: BTHUR0001_RS01490 and BTHUR0001_RS01490

5. Glutamine Phosphoribosyldiphosphate Amidotransferase (GLUPRT), EC 2.4.2.14
   L-glutamine + H2O + 5-Phospho-alpha-D-ribose 1-diphosphate -> L-glutamate + Diphosphate + 5-Phospho-beta-D-ribosylamine  (cytosol)
   Genes: BTHUR0001_RS01475

6. phosphoribosylglycinamide synthetase (PRAGS), EC 6.3.4.13
   ATP + Glycine + 5-Phospho-beta-D-ribosylamine -> ADP + N1-(5-Phospho-D-ribosyl)glycinamide + H+ + phosphate  (cytosol)
   Genes: BTHUR0001_RS01495

7. phosphoribosylglycinamide formyltransferase, irreversible (GARFTi), EC 2.1.2.2
   10-Formyltetrahydrofolate + N1-(5-Phospho-D-ribosyl)glycinamide -> N2-Formyl-N1-(5-phospho-D-ribosyl)glycinamide + H+ + 5,6,7,8-Tetrahydrofolate  (cytosol)
   Genes: BTHUR0001_RS01485

8. Phosphoribosylformylglycinamidine Synthase (PRFGS), EC 6.3.5.3
   ATP + N2-Formyl-N1-(5-phospho-D-ribosyl)glycinamide + L-glutamine + H2O -> ADP + 2-(Formamido)-N1-(5-phospho-D-ribosyl)acetamidine + L-glutamate + H+ + phosphate  (cytosol)
   Genes: BTHUR0001_RS01470 and BTHUR0001_RS01465 and BTHUR0001_RS01460

9. phosphoribosylaminoimidazole synthase (PRAIS), EC 6.3.3.1
   ATP + 2-(Formamido)-N1-(5-phospho-D-ribosyl)acetamidine -> ADP + 5-amino-1-(5-phospho-D-ribosyl)imidazole + 2 H+ + phosphate  (cytosol)
   Genes: BTHUR0001_RS01480

10. Phosphoribosylaminoimidazole carboxylase (AIRC4), EC 4.1.1.21
   5-amino-1-(5-phospho-D-ribosyl)imidazole + ATP + Bicarbonate -> 5-amino-1-(5-phospho-D-ribosyl)imidazole-4-carboxylate + ADP + H+ + phosphate  (cytosol)
   Genes: BTHUR0001_RS01445 and BTHUR0001_RS01440

11. phosphoribosylaminoimidazolesuccinocarboxamide synthase (PRASCSi), EC 6.3.2.6
   5-amino-1-(5-phospho-D-ribosyl)imidazole-4-carboxylate + L-aspartate + ATP -> (S)-2-[5-Amino-1-(5-phospho-D-ribosyl)imidazole-4-carboxamido]succinate + ADP + H+ + phosphate  (cytosol)
   Genes: BTHUR0001_RS01455